One subsystem of 888727.210 (emmamglass/PATHGENN), a genome-scale metabolic model of Eubacterium sulci ATCC 35585: 5 reactions and 12 genes.
The model file names no subsystems; reactions are grouped by the subsystem or pathway that their identifiers have in BiGG, VMH, KEGG or MetaCyc, so a group may be only a fragment of its pathway.
The model names genes by KEGG entries, such as cct:CC1_15040. These are probably homologs, not this organism's own genes.

1. Glyoxalase Ii, EC 3.1.2.6
   (R)-S-Lactoylglutathione + H2O <=> GSH + D-Lactate + H+  (cytosol)
   Genes: cct:CC1_15040 or haxi:HAALTHF_35130n or mett:CIT01_04465 or euu:ADJ67_03755 or euu:ADJ67_04945 or euu:ADJ67_04515

2. (R)-S-Lactoylglutathione methylglyoxal-lyase (isomerizing), EC 4.4.1.5
   (R)-S-Lactoylglutathione <=> 2-Oxopropanal + GSH  (cytosol)
   Genes: lyz:DCE79_06700 or pcc:PCC21_012630 or euu:ADJ67_00280

3. 'malic' enzyme, EC 1.1.1.38, 1.1.1.39
   NAD + L-Malate <=> NADH + CO2 + Pyruvate  (cytosol)
   Genes: cac:CA_C1589

4. NTP:pyruvate O2-phosphotransferase, EC 2.7.1.40
   NTP + Pyruvate <=> NDP + Phosphoenolpyruvate + H+  (cytosol)
   Genes: euu:ADJ67_05370

5. Ppdk, EC 2.7.9.1
   ATP + Phosphate + Pyruvate => PPi + AMP + Phosphoenolpyruvate + 2 H+  (cytosol)
   Genes: euu:ADJ67_03400

Genes: cct:CC1_15040, haxi:HAALTHF_35130n, mett:CIT01_04465, euu:ADJ67_03755, euu:ADJ67_04945, euu:ADJ67_04515, lyz:DCE79_06700, pcc:PCC21_012630, euu:ADJ67_00280, euu:ADJ67_05370, euu:ADJ67_03400, cac:CA_C1589

Subsystem: Pyruvate metabolism